One subsystem of SRR9220428.asm1 (Gibbons-Lab/2021_microbiome_course_data), a genome-scale metabolic model of an organism or community that the file does not name: 18 reactions and 31 genes.
The model file names no subsystems; reactions are grouped by the subsystem or pathway that their identifiers have in BiGG, VMH, KEGG or MetaCyc, so a group may be only a fragment of its pathway.

1. Aminopropanol dehydrogenase reversible, EC 1.1.1.75, 2.3.1.37
   Aminoacetone + H+ + Nicotinamide adenine dinucleotide - reduced <=> 1-Aminopropan-2-ol + Nicotinamide adenine dinucleotide  (cytosol)
   Genes: k141_16_15
   Rhea 16517, 16518; KEGG R03759; MetaNetX MNXR95894

2. Aspartate kinase, EC 2.7.2.4
   L-Aspartate + ATP <=> 4-Phospho-L-aspartate + ADP  (cytosol)
   Genes: k141_151_115 or k141_16_8 or k141_56_134
   Rhea 23776, 23777; KEGG R00480; MetaNetX MNXR96085

3. Aspartate-semialdehyde dehydrogenase, EC 1.2.1.11
   L-Aspartate 4-semialdehyde + Nicotinamide adenine dinucleotide phosphate + Phosphate <=> 4-Phospho-L-aspartate + H+ + Nicotinamide adenine dinucleotide phosphate - reduced  (cytosol)
   Genes: k141_68_50 or k141_99_67
   Rhea 24284, 24285; KEGG R02291; MetaNetX MNXR96039

4. L-allo-threonine dehydrogenase, EC 1.1.1.381
   L-Allo-threonine + Nicotinamide adenine dinucleotide phosphate <=> L-2-Amino-3-oxobutanoate + H+ + Nicotinamide adenine dinucleotide phosphate - reduced  (cytosol)
   Genes: k141_60_62
   Rhea 30055, 30056; KEGG R10851; MetaNetX MNXR96121

5. Homoserine dehydrogenase (NADPH), EC 1.1.1.3
   L-Homoserine + Nicotinamide adenine dinucleotide phosphate <=> L-Aspartate 4-semialdehyde + H+ + Nicotinamide adenine dinucleotide phosphate - reduced  (cytosol)
   Genes: k141_16_8 or k141_56_134
   Rhea 15761, 15762; KEGG R01775; MetaNetX MNXR100734

6. Dihydrodipicolinate synthase
   L-Aspartate 4-semialdehyde + Pyruvate => 2,3-Dihydrodipicolinate + 2 H2O + H+  (cytosol)
   Genes: k141_99_197
   Rhea 14845, 14846; MetaNetX MNXR125801

7. Dihydrodipicolinate reductase (NADPH), EC 1.3.1.26
   2,3-Dihydrodipicolinate + H+ + Nicotinamide adenine dinucleotide phosphate - reduced => Nicotinamide adenine dinucleotide phosphate + 2,3,4,5-Tetrahydrodipicolinate  (cytosol)
   Genes: k141_56_106
   MetaNetX MNXR134418

8. Tetrahydrodipicolinate succinylase, EC 2.3.1.117
   H2O + Succinyl-CoA + 2,3,4,5-Tetrahydrodipicolinate => Coenzyme A + N-Succinyl-2-L-amino-6-oxoheptanedioate  (cytosol)
   Genes: k141_125_25 or k141_152_71
   Rhea 17325, 17326; KEGG R04365; MetaNetX MNXR104806

9. Succinyldiaminopimelate transaminase, EC 2.6.1.17
   2-Oxoglutarate + N-Succinyl-LL-2,6-diaminoheptanedioate <=> L-Glutamate + N-Succinyl-2-L-amino-6-oxoheptanedioate  (cytosol)
   Genes: k141_106_35 or k141_176_45 or k141_178_151 or k141_179_8 or k141_68_124 or k141_81_27 or k141_99_113
   Rhea 11960, 11961; KEGG R04475; MetaNetX MNXR104301

10. Homoserine kinase, EC 2.7.1.39
   ATP + L-Homoserine => ADP + H+ + O-Phospho-L-homoserine  (cytosol)
   Genes: k141_56_133
   Rhea 13985, 13986; KEGG R01771; MetaNetX MNXR100737

11. Threonine synthase, EC 4.2.3.1
   H2O + O-Phospho-L-homoserine => Phosphate + L-Threonine  (cytosol)
   Genes: k141_56_132
   Rhea 10840, 10841; KEGG R01466; MetaNetX MNXR104846

12. Threonine aldolase, EC 4.1.2.48, 4.1.2.5
   L-Threonine => Acetaldehyde + Glycine  (cytosol)
   Genes: k141_155_10 or k141_81_61
   Rhea 19625, 19626; KEGG R00751; MetaNetX MNXR104833

13. Phospho-L-threonine phosphatase (periplasmic), EC 3.1.3
   H2O + L-Threonine O-3-phosphate => Phosphate + L-Threonine  (periplasm)
   Genes: k141_145_11 or k141_151_83
   Rhea 30579, 30580; MetaNetX MNXR103332

14. Succinyl-diaminopimelate desuccinylase, EC 3.5.1.18
   H2O + N-Succinyl-LL-2,6-diaminoheptanedioate => LL-2,6-Diaminoheptanedioate + Succinate  (cytosol)
   Genes: k141_50_36 or k141_99_189
   Rhea 22608, 22609; KEGG R02734; MetaNetX MNXR104300

15. Diaminopimelate epimerase, EC 5.1.1.7
   LL-2,6-Diaminoheptanedioate <=> Meso-2,6-Diaminoheptanedioate  (cytosol)
   Genes: k141_127_41
   Rhea 15393, 15394; KEGG R02735; MetaNetX MNXR97143

16. Diaminopimelate decarboxylase, EC 4.1.1.20
   Meso-2,6-Diaminoheptanedioate + H+ => CO2 + L-Lysine  (cytosol)
   Genes: k141_179_178
   Rhea 15101, 15102; KEGG R00451; MetaNetX MNXR97141

17. Lysine decarboxylase, EC 4.1.1.18
   H+ + L-Lysine => 1,5-Diaminopentane + CO2  (cytosol)
   Genes: k141_125_46 or k141_151_25 or k141_151_9
   Rhea 22352, 22353; KEGG R00462; MetaNetX MNXR101256

18. L-allo-Threonine Aldolase
   L-Allo-threonine => Acetaldehyde + Glycine  (cytosol)
   Genes: k141_155_10 or k141_81_61

Genes: k141_16_15, k141_68_50, k141_99_67, k141_151_115, k141_16_8, k141_56_134, k141_60_62, k141_179_178, k141_127_41, k141_56_106, k141_99_197, k141_56_133, k141_125_46, k141_151_25, k141_151_9, k141_145_11, k141_151_83, k141_50_36, k141_99_189, k141_106_35, k141_176_45, k141_178_151, k141_179_8, k141_68_124, k141_81_27, k141_99_113, k141_125_25, k141_152_71, k141_155_10, k141_81_61, k141_56_132

Subsystem: Threonine and Lysine Metabolism